One subsystem of B. Blattela germanica iCG238 (Fxe/biomodels), a genome-scale metabolic model of an organism or community that the file does not name: 8 reactions and 15 genes.

1. succinate dehydrogenase, EC 1.3.99.1
   Flavin adenine dinucleotide oxidized_C27H31N9O15P2 + Succinate_C4H4O4 ⇌ Flavin adenine dinucleotide reduced_C27H33N9O15P2 + Fumarate_C4H2O4  (cytosol)
   Genes: BLBBGE_151 and BLBBGE_152 and BLBBGE_153

2. fumarase, EC 4.2.1.2
   Fumarate_C4H2O4 + H2O_H2O ⇌ L-Malate_C4H4O5  (cytosol)
   Genes: BLBBGE_536

3. malate dehydrogenase, EC 1.1.1.37
   L-Malate_C4H4O5 + Nicotinamide adenine dinucleotide_C21H26N7O14P2 ⇌ H+_H + Nicotinamide adenine dinucleotide - reduced_C21H27N7O14P2 + Oxaloacetate_C4H2O5  (cytosol)
   Genes: BLBBGE_617

4. citrate synthase, EC 2.3.3.1, 2.3.3.16, 2.3.3.3
   Acetyl-CoA_C23H34N7O17P3S + H2O_H2O + Oxaloacetate_C4H2O5 → Citrate_C6H5O7 + Coenzyme A_C21H32N7O16P3S + H+_H  (cytosol)
   Genes: BLBBGE_540

5. aconitase, EC 4.2.1.3
   Citrate_C6H5O7 ⇌ Isocitrate_C6H5O7  (cytosol)
   Genes: BLBBGE_017

6. isocitrate dehydrogenase (NADP), EC 1.1.1.42
   Isocitrate_C6H5O7 + Nicotinamide adenine dinucleotide phosphate_C21H25N7O17P3 → 2-Oxoglutarate + CO2_CO2 + Nicotinamide adenine dinucleotide phosphate - reduced_C21H26N7O17P3  (cytosol)
   Genes: BLBBGE_272

7. _2-Oxogluterate dehydrogenase, EC 1.2.1.52, 1.2.4.2, 1.8.1.4
   2-Oxoglutarate + Coenzyme A_C21H32N7O16P3S + Nicotinamide adenine dinucleotide_C21H26N7O14P2 → CO2_CO2 + Nicotinamide adenine dinucleotide - reduced_C21H27N7O14P2 + Succinyl-CoA_C25H35N7O19P3S  (cytosol)
   Genes: (BLBBGE_596) or (BLBBGE_009) and (BLBBGE_147) or (BLBBGE_214) and (BLBBGE_597)

8. succinyl-CoA synthetase (ADP-forming), EC 6.2.1.5
   ATP_C10H12N5O13P3 + Coenzyme A_C21H32N7O16P3S + Succinate_C4H4O4 ⇌ ADP_C10H12N5O10P2 + Phosphate_HO4P + Succinyl-CoA_C25H35N7O19P3S  (cytosol)
   Genes: BLBBGE_591 and BLBBGE_039

Subsystem: Citric Acid Cycle